Glycerophospholipid metabolism in Treponema vincentii F0403
Subsystem of EMBL GEMs Treponema vincentii F0403, a genome-scale metabolic model of Treponema vincentii F0403. It holds 77 reactions and 9 genes.
The model file names no subsystems; reactions are grouped by the subsystem or pathway that their identifiers have in BiGG, VMH, KEGG or MetaCyc, so a group may be only a fragment of its pathway.

1. 2-acyl-glycerophospho-ethanolamine acyltransferase (n-C14:1)
   2-Acyl-sn-glycero-3-phosphoethanolamine (n-C14:1) + ATP + Tetradecenoate (n-C14:1) => AMP + Phosphatidylethanolamine (ditetradec-7-enoyl, n-C14:1) + Diphosphate  (cytosol)
   Genes: HMPREF1222_RS08450

2. 2-acyl-glycerophospho-glycerol acyltransferase (n-C14:1)
   2-Acyl-sn-glycero-3-phosphoglycerol (n-C14:1) + ATP + Tetradecenoate (n-C14:1) => AMP + Phosphatidylglycerol (ditetradec-7-enoyl, n-C14:1) + Diphosphate  (cytosol)
   Genes: HMPREF1222_RS08450

3. Diacylglycerol kinase (n-C14:0)
   1,2-Diacyl-sn-glycerol (ditetradecanoyl, n-C14:0) + ATP => ADP + H+ + 1,2-ditetradecanoyl-sn-glycerol 3-phosphate  (cytosol)

4. CDP-diacylglycerol synthetase (n-C14:0), EC 2.7.7.41
   CTP + H+ + 1,2-ditetradecanoyl-sn-glycerol 3-phosphate => CDP-1,2-ditetradecanoylglycerol + Diphosphate  (cytosol)
   Genes: HMPREF1222_RS03135 or HMPREF1222_RS02940

5. Phosphatidylglycerol synthase (n-C14:0)
   CDP-1,2-ditetradecanoylglycerol + Glycerol 3-phosphate => CMP + H+ + Phosphatidylglycerophosphate (ditetradecanoyl, n-C14:0)  (cytosol)
   Genes: WP_038076974.1

6. Lysophospholipase L2 (2-acylglycerophosphotidate, n-C12:0), EC 3.1.1.5
   2-dodecanoyl-sn-glycerol 3-phosphate + H2O => Dodecanoate (n-C12:0) + Glycerol 3-phosphate + 2 H+  (cytosol)

7. 2-acyl-glycerophospho-ethanolamine acyltransferase (n-C12:0)
   2-Acyl-sn-glycero-3-phosphoethanolamine (n-C12:0) + ATP + Dodecanoate (n-C12:0) => AMP + Phosphatidylethanolamine (didodecanoyl, n-C12:0) + Diphosphate  (cytosol)
   Genes: HMPREF1222_RS08450

8. 2-acyl-glycerophospho-glycerol acyltransferase (n-C12:0)
   2-Acyl-sn-glycero-3-phosphoglycerol (n-C12:0) + ATP + Dodecanoate (n-C12:0) => AMP + Phosphatidylglycerol (didodecanoyl, n-C12:0) + Diphosphate  (cytosol)
   Genes: HMPREF1222_RS08450

9. Glycerol-3-phosphate acyltransferase (C12:0), EC 2.3.1.15
   Dodecanoyl-ACP (n-C12:0ACP) + Glycerol 3-phosphate => 1-dodecanoyl-sn-glycerol 3-phosphate + Acyl carrier protein  (cytosol)

10. 1-tetradecanoyl-sn-glycerol 3-phosphate O-acyltransferase (n-C12:0), EC 2.3.1.51
   1-dodecanoyl-sn-glycerol 3-phosphate + Dodecanoyl-ACP (n-C12:0ACP) => Acyl carrier protein + 1,2-didodecanoyl-sn-glycerol 3-phosphate  (cytosol)
   Genes: HMPREF1222_RS08575

11. CDP-diacylglycerol synthetase (n-C12:0), EC 2.7.7.41
   CTP + H+ + 1,2-didodecanoyl-sn-glycerol 3-phosphate => CDP-1,2-didodecanoylglycerol + Diphosphate  (cytosol)
   Genes: HMPREF1222_RS03135 or HMPREF1222_RS02940

12. Phosphatidylglycerol synthase (n-C12:0), EC 2.7.8.5
   CDP-1,2-didodecanoylglycerol + Glycerol 3-phosphate => CMP + H+ + Phosphatidylglycerophosphate (didodecanoyl, n-C12:0)  (cytosol)
   Genes: WP_038076974.1

13. Glycerol-3-phosphate acyltransferase (C14:0), EC 2.3.1.15
   Glycerol 3-phosphate + Myristoyl-ACP (n-C14:0ACP) => 1-tetradecanoyl-sn-glycerol 3-phosphate + Acyl carrier protein  (cytosol)

14. 1-tetradecanoyl-sn-glycerol 3-phosphate O-acyltransferase (n-C14:0), EC 2.3.1.51
   1-tetradecanoyl-sn-glycerol 3-phosphate + Myristoyl-ACP (n-C14:0ACP) => Acyl carrier protein + 1,2-ditetradecanoyl-sn-glycerol 3-phosphate  (cytosol)
   Genes: HMPREF1222_RS08575

15. Glycerol-3-phosphate acyltransferase (C16:0), EC 2.3.1.15
   Glycerol 3-phosphate + Palmitoyl-ACP (n-C16:0ACP) => 1-hexadecanoyl-sn-glycerol 3-phosphate + Acyl carrier protein  (cytosol)

16. 1-hexadecanoyl-sn-glycerol 3-phosphate O-acyltransferase (n-C16:0), EC 2.3.1.51
   1-hexadecanoyl-sn-glycerol 3-phosphate + Palmitoyl-ACP (n-C16:0ACP) => Acyl carrier protein + 1,2-dihexadecanoyl-sn-glycerol 3-phosphate  (cytosol)
   Genes: HMPREF1222_RS08575

17. CDP-diacylglycerol synthetase (n-C16:0), EC 2.7.7.41
   CTP + H+ + 1,2-dihexadecanoyl-sn-glycerol 3-phosphate => CDP-1,2-dihexadecanoylglycerol + Diphosphate  (cytosol)
   Genes: HMPREF1222_RS03135 or HMPREF1222_RS02940

18. Phosphatidylglycerol synthase (n-C16:0), EC 2.7.8.5
   CDP-1,2-dihexadecanoylglycerol + Glycerol 3-phosphate => CMP + H+ + Phosphatidylglycerophosphate (dihexadecanoyl, n-C16:0)  (cytosol)
   Genes: WP_038076974.1

19. Glycerol-3-phosphate acyltransferase (C16:1), EC 2.3.1.15
   Glycerol 3-phosphate + Cis-hexadec-9-enoyl-[acyl-carrier protein] (n-C16:1) => 1-hexadec-9-enoyl-sn-glycerol 3-phosphate + Acyl carrier protein  (cytosol)

20. 1-hexadec-7-enoyl-sn-glycerol 3-phosphate O-acyltransferase (n-C16:1), EC 2.3.1.51
   1-hexadec-9-enoyl-sn-glycerol 3-phosphate + Cis-hexadec-9-enoyl-[acyl-carrier protein] (n-C16:1) => Acyl carrier protein + 1,2-dihexadec-9-enoyl-sn-glycerol 3-phosphate  (cytosol)
   Genes: HMPREF1222_RS08575

21. CDP-diacylglycerol synthetase (n-C16:1), EC 2.7.7.41
   CTP + H+ + 1,2-dihexadec-9-enoyl-sn-glycerol 3-phosphate => CDP-1,2-dihexadec-9-enoylglycerol + Diphosphate  (cytosol)
   Genes: HMPREF1222_RS03135 or HMPREF1222_RS02940

22. Phosphatidylglycerol synthase (n-C16:1), EC 2.7.8.5
   CDP-1,2-dihexadec-9-enoylglycerol + Glycerol 3-phosphate => CMP + H+ + Phosphatidylglycerophosphate (dihexadec-9-enoyl, n-C16:1)  (cytosol)
   Genes: WP_038076974.1

23. Glycerol-3-phosphate acyltransferase (C18:0), EC 2.3.1.15
   Glycerol 3-phosphate + Octadecanoyl-ACP (n-C18:0ACP) => 1-octadecanoyl-sn-glycerol 3-phosphate + Acyl carrier protein  (cytosol)

24. 1-octadecanoyl-sn-glycerol 3-phosphate O-acyltransferase (n-C18:0), EC 2.3.1.51
   1-octadecanoyl-sn-glycerol 3-phosphate + Octadecanoyl-ACP (n-C18:0ACP) => Acyl carrier protein + 1,2-dioctadecanoyl-sn-glycerol 3-phosphate  (cytosol)
   Genes: HMPREF1222_RS08575

25. CDP-diacylglycerol synthetase (n-C18:0), EC 2.7.7.41
   CTP + H+ + 1,2-dioctadecanoyl-sn-glycerol 3-phosphate => CDP-1,2-dioctadecanoylglycerol + Diphosphate  (cytosol)
   Genes: HMPREF1222_RS03135 or HMPREF1222_RS02940

26. Phosphatidylglycerol synthase (n-C18:0), EC 2.7.8.5
   CDP-1,2-dioctadecanoylglycerol + Glycerol 3-phosphate => CMP + H+ + Phosphatidylglycerophosphate (dioctadecanoyl, n-C18:0)  (cytosol)
   Genes: WP_038076974.1

27. Phosphatidylserine syntase (n-C18:0), EC 2.7.8.8
   CDP-1,2-dioctadecanoylglycerol + L-Serine => CMP + H+ + Phosphatidylserine (dioctadecanoyl, n-C18:0)  (cytosol)

28. Phosphatidylserine decarboxylase (n-C18:0), EC 4.1.1.65
   H+ + Phosphatidylserine (dioctadecanoyl, n-C18:0) => CO2 + Phosphatidylethanolamine (dioctadecanoyl, n-C18:0)  (cytosol)

29. Glycerol-3-phosphate acyltransferase (C18:1), EC 2.3.1.15
   Glycerol 3-phosphate + Cis-octadec-11-enoyl-[acyl-carrier protein] (n-C18:1) => 1-octadec-11-enoyl-sn-glycerol 3-phosphate + Acyl carrier protein  (cytosol)

30. 1-octadec-7-enoyl-sn-glycerol 3-phosphate O-acyltransferase (n-C18:1), EC 2.3.1.51
   1-octadec-11-enoyl-sn-glycerol 3-phosphate + Cis-octadec-11-enoyl-[acyl-carrier protein] (n-C18:1) => Acyl carrier protein + 1,2-dioctadec-11-enoyl-sn-glycerol 3-phosphate  (cytosol)
   Genes: HMPREF1222_RS08575

31. CDP-diacylglycerol synthetase (n-C18:1), EC 2.7.7.41
   CTP + H+ + 1,2-dioctadec-11-enoyl-sn-glycerol 3-phosphate => CDP-1,2-dioctadec-11-enoylglycerol + Diphosphate  (cytosol)
   Genes: HMPREF1222_RS03135 or HMPREF1222_RS02940

32. Phosphatidylglycerol synthase (n-C18:1), EC 2.7.8.5
   CDP-1,2-dioctadec-11-enoylglycerol + Glycerol 3-phosphate => CMP + H+ + Phosphatidylglycerophosphate (dioctadec-11-enoyl, n-C18:1)  (cytosol)
   Genes: WP_038076974.1

33. Glycerol-3-phosphate dehydrogenase (NAD), EC 1.1.1.94
   Glycerol 3-phosphate + NAD+ <=> Dihydroxyacetone phosphate + H+ + NADH  (cytosol)
   Genes: HMPREF1222_RS02395 or HMPREF1222_RS04975

34. Lysophospholipase L2 (2-acylglycerophosphotidate, n-C18:1)
   2-octadec-11-enoyl-sn-glycerol 3-phosphate + H2O => Glycerol 3-phosphate + 2 H+ + Octadecenoate (n-C18:1)  (cytosol)

35. 2-acyl-glycerophospho-ethanolamine acyltransferase (n-C18:1)
   2-Acyl-sn-glycero-3-phosphoethanolamine (n-C18:1) + ATP + Octadecenoate (n-C18:1) => AMP + Phosphatidylethanolamine (dioctadec-11-enoyl, n-C18:1) + Diphosphate  (cytosol)
   Genes: HMPREF1222_RS08450

36. 2-acyl-glycerophospho-glycerol acyltransferase (n-C18:1)
   2-Acyl-sn-glycero-3-phosphoglycerol (n-C18:1) + ATP + Octadecenoate (n-C18:1) => AMP + Phosphatidylglycerol (dioctadec-11-enoyl, n-C18:1) + Diphosphate  (cytosol)
   Genes: HMPREF1222_RS08450

37. Lysophospholipase L2 (2-acylglycerophosphoethanolamine, n-C18:0), EC 3.1.1.5
   2-Acyl-sn-glycero-3-phosphoethanolamine (n-C18:0) + H2O => Sn-Glycero-3-phosphoethanolamine + H+ + Octadecanoate (n-C18:0)  (cytosol)
   Genes: HMPREF1222_RS08065

38. Glycerophosphodiester phosphodiesterase (Glycerophosphoethanolamine), EC 3.1.4.46
   Sn-Glycero-3-phosphoethanolamine + H2O => Ethanolamine + Glycerol 3-phosphate + H+  (cytosol)
   Genes: HMPREF1222_RS06500

39. 2-acyl-glycerophospho-ethanolamine acyltransferase (n-C18:0), EC 2.3.1.40
   2-Acyl-sn-glycero-3-phosphoethanolamine (n-C18:0) + ATP + Octadecanoate (n-C18:0) => AMP + Phosphatidylethanolamine (dioctadecanoyl, n-C18:0) + Diphosphate  (cytosol)
   Genes: HMPREF1222_RS08450

40. 2-acyl-glycerophospho-glycerol acyltransferase (n-C18:0)
   2-Acyl-sn-glycero-3-phosphoglycerol (n-C18:0) + ATP + Octadecanoate (n-C18:0) => AMP + Phosphatidylglycerol (dioctadecanoyl, n-C18:0) + Diphosphate  (cytosol)
   Genes: HMPREF1222_RS08450

41. Lysophospholipase L2 (2-acylglycerophosphoglycerol, n-C12:0)
   2-Acyl-sn-glycero-3-phosphoglycerol (n-C12:0) + H2O => Dodecanoate (n-C12:0) + Glycerophosphoglycerol + H+  (cytosol)

42. Glycerophosphodiester phosphodiesterase (Glycerophosphoglycerol), EC 3.1.4.46
   Glycerophosphoglycerol + H2O => Glycerol + Glycerol 3-phosphate + H+  (cytosol)
   Genes: HMPREF1222_RS06500

43. Lysophospholipase L2 (2-acylglycerophosphoglycerol, n-C14:0)
   2-Acyl-sn-glycero-3-phosphoglycerol (n-C14:0) + H2O => Glycerophosphoglycerol + H+ + Tetradecanoate (n-C14:0)  (cytosol)

44. 2-acyl-glycerophospho-ethanolamine acyltransferase (n-C14:0)
   2-Acyl-sn-glycero-3-phosphoethanolamine (n-C14:0) + ATP + Tetradecanoate (n-C14:0) => AMP + Phosphatidylethanolamine (ditetradecanoyl, n-C14:0) + Diphosphate  (cytosol)
   Genes: HMPREF1222_RS08450

45. 2-acyl-glycerophospho-glycerol acyltransferase (n-C14:0)
   2-Acyl-sn-glycero-3-phosphoglycerol (n-C14:0) + ATP + Tetradecanoate (n-C14:0) => AMP + Phosphatidylglycerol (ditetradecanoyl, n-C14:0) + Diphosphate  (cytosol)
   Genes: HMPREF1222_RS08450

46. Lysophospholipase L2 (2-acylglycerophosphoglycerol, n-C16:0)
   2-Acyl-sn-glycero-3-phosphoglycerol (n-C16:0) + H2O => Glycerophosphoglycerol + H+ + Hexadecanoate (n-C16:0)  (cytosol)

47. 2-acyl-glycerophospho-ethanolamine acyltransferase (n-C16:0), EC 2.3.1.40
   2-Acyl-sn-glycero-3-phosphoethanolamine (n-C16:0) + ATP + Hexadecanoate (n-C16:0) => AMP + Phosphatidylethanolamine (dihexadecanoyl, n-C16:0) + Diphosphate  (cytosol)
   Genes: HMPREF1222_RS08450

48. 2-acyl-glycerophospho-glycerol acyltransferase (n-C16:0)
   2-Acyl-sn-glycero-3-phosphoglycerol (n-C16:0) + ATP + Hexadecanoate (n-C16:0) => AMP + Phosphatidylglycerol (dihexadecanoyl, n-C16:0) + Diphosphate  (cytosol)
   Genes: HMPREF1222_RS08450

49. Lysophospholipase L2 (2-acylglycerophosphoglycerol, n-C16:1)
   2-Acyl-sn-glycero-3-phosphoglycerol (n-C16:1) + H2O => Glycerophosphoglycerol + H+ + Hexadecenoate (n-C16:1)  (cytosol)

50. 2-acyl-glycerophospho-ethanolamine acyltransferase (n-C16:1)
   2-Acyl-sn-glycero-3-phosphoethanolamine (n-C16:1) + ATP + Hexadecenoate (n-C16:1) => AMP + Phosphatidylethanolamine (dihexadec-9enoyl, n-C16:1) + Diphosphate  (cytosol)
   Genes: HMPREF1222_RS08450

51. 2-acyl-glycerophospho-glycerol acyltransferase (n-C16:1)
   2-Acyl-sn-glycero-3-phosphoglycerol (n-C16:1) + ATP + Hexadecenoate (n-C16:1) => AMP + Phosphatidylglycerol (dihexadec-9-enoyl, n-C16:1) + Diphosphate  (cytosol)
   Genes: HMPREF1222_RS08450

52. Lysophospholipase L2 (2-acylglycerophosphoglycerol, n-C18:0)
   2-Acyl-sn-glycero-3-phosphoglycerol (n-C18:0) + H2O => Glycerophosphoglycerol + H+ + Octadecanoate (n-C18:0)  (cytosol)

53. Lysophospholipase L2 (2-acylglycerophosphoglycerol, n-C18:1)
   2-Acyl-sn-glycero-3-phosphoglycerol (n-C18:1) + H2O => Glycerophosphoglycerol + H+ + Octadecenoate (n-C18:1)  (cytosol)

54. Phosphatidate phosphatase (periplasmic, n-C14:0)
   H2O + 1,2-ditetradecanoyl-sn-glycerol 3-phosphate => 1,2-Diacyl-sn-glycerol (ditetradecanoyl, n-C14:0) + Phosphate  (periplasm)

55. Phosphatidylglycerol phosphate phosphatase (periplasm, n-C14:0), EC 3.1.3.27
   H2O + Phosphatidylglycerophosphate (didodecanoyl, n-C12:0) => Phosphatidylglycerol (didodecanoyl, n-C12:0) + Phosphate  (periplasm)

56. Phospholipase A1 (phosphatidylglycerol, n-C12:0) (periplasm)
   H2O + Phosphatidylglycerol (didodecanoyl, n-C12:0) => 2-Acyl-sn-glycero-3-phosphoglycerol (n-C12:0) + Dodecanoate (n-C12:0) + H+  (periplasm)

57. Phosphatidylglycerol phosphate phosphatase (periplasm, n-C14:0)
   H2O + Phosphatidylglycerophosphate (ditetradecanoyl, n-C14:0) => Phosphatidylglycerol (ditetradecanoyl, n-C14:0) + Phosphate  (periplasm)

58. Phospholipase A1 (phosphatidylglycerol, n-C14:0) (periplasm)
   H2O + Phosphatidylglycerol (ditetradecanoyl, n-C14:0) => 2-Acyl-sn-glycero-3-phosphoglycerol (n-C14:0) + H+ + Tetradecanoate (n-C14:0)  (periplasm)

59. Phosphatidylglycerol phosphate phosphatase (periplasm, n-C16:0), EC 3.1.3.27
   H2O + Phosphatidylglycerophosphate (dihexadecanoyl, n-C16:0) => Phosphatidylglycerol (dihexadecanoyl, n-C16:0) + Phosphate  (periplasm)

60. Phospholipase A1 (phosphatidylglycerol, n-C16:0) (periplasm)
   H2O + Phosphatidylglycerol (dihexadecanoyl, n-C16:0) => 2-Acyl-sn-glycero-3-phosphoglycerol (n-C16:0) + H+ + Hexadecanoate (n-C16:0)  (periplasm)

61. Phosphatidylglycerol phosphate phosphatase (periplasm, n-C16:1), EC 3.1.3.27
   H2O + Phosphatidylglycerophosphate (dihexadec-9-enoyl, n-C16:1) => Phosphatidylglycerol (dihexadec-9-enoyl, n-C16:1) + Phosphate  (periplasm)

62. Phospholipase A1 (phosphatidylglycerol, n-C16:1) (periplasm)
   H2O + Phosphatidylglycerol (dihexadec-9-enoyl, n-C16:1) => 2-Acyl-sn-glycero-3-phosphoglycerol (n-C16:1) + H+ + Hexadecenoate (n-C16:1)  (periplasm)

63. Phosphatidylglycerol phosphate phosphatase (periplasm, n-C18:0), EC 3.1.3.27
   H2O + Phosphatidylglycerophosphate (dioctadecanoyl, n-C18:0) => Phosphatidylglycerol (dioctadecanoyl, n-C18:0) + Phosphate  (periplasm)

64. Phospholipase A1 (phosphatidylglycerol, n-C18:0) (periplasm)
   H2O + Phosphatidylglycerol (dioctadecanoyl, n-C18:0) => 2-Acyl-sn-glycero-3-phosphoglycerol (n-C18:0) + H+ + Octadecanoate (n-C18:0)  (periplasm)

65. Phosphatidylglycerol phosphate phosphatase (periplasm, n-C18:1), EC 3.1.3.27
   H2O + Phosphatidylglycerophosphate (dioctadec-11-enoyl, n-C18:1) => Phosphatidylglycerol (dioctadec-11-enoyl, n-C18:1) + Phosphate  (periplasm)

66. Phospholipase A1 (phosphatidylglycerol, n-C18:1) (periplasm)
   H2O + Phosphatidylglycerol (dioctadec-11-enoyl, n-C18:1) => 2-Acyl-sn-glycero-3-phosphoglycerol (n-C18:1) + H+ + Octadecenoate (n-C18:1)  (periplasm)

67. Phospholipase A1 (phosphatidate, n-C12:0) (periplasm), EC 3.1.1.32
   H2O + 1,2-didodecanoyl-sn-glycerol 3-phosphate => 2-dodecanoyl-sn-glycerol 3-phosphate + Dodecanoate (n-C12:0)  (periplasm)

68. Phospholipase A1 (phosphatidate, n-C18:1) (periplasm)
   H2O + 1,2-dioctadec-11-enoyl-sn-glycerol 3-phosphate => 2-octadec-11-enoyl-sn-glycerol 3-phosphate + Octadecenoate (n-C18:1)  (periplasm)

69. Phospholipase A1 (phosphatidylethanolamine, n-C12:0) (periplasm)
   H2O + Phosphatidylethanolamine (didodecanoyl, n-C12:0) => 2-Acyl-sn-glycero-3-phosphoethanolamine (n-C12:0) + Dodecanoate (n-C12:0) + H+  (periplasm)

70. Phospholipase A1 (phosphatidylethanolamine, n-C14:0) (periplasm)
   H2O + Phosphatidylethanolamine (ditetradecanoyl, n-C14:0) => 2-Acyl-sn-glycero-3-phosphoethanolamine (n-C14:0) + H+ + Tetradecanoate (n-C14:0)  (periplasm)

71. Phospholipase A1 (phosphatidylethanolamine, n-C14:1) (periplasm)
   H2O + Phosphatidylethanolamine (ditetradec-7-enoyl, n-C14:1) => 2-Acyl-sn-glycero-3-phosphoethanolamine (n-C14:1) + H+ + Tetradecenoate (n-C14:1)  (periplasm)

72. Phospholipase A1 (phosphatidylethanolamine, n-C16:0) (periplasm), EC 3.1.1.32
   H2O + Phosphatidylethanolamine (dihexadecanoyl, n-C16:0) => 2-Acyl-sn-glycero-3-phosphoethanolamine (n-C16:0) + H+ + Hexadecanoate (n-C16:0)  (periplasm)

73. Phospholipase A1 (phosphatidylethanolamine, n-C16:1) (periplasm)
   H2O + Phosphatidylethanolamine (dihexadec-9enoyl, n-C16:1) => 2-Acyl-sn-glycero-3-phosphoethanolamine (n-C16:1) + H+ + Hexadecenoate (n-C16:1)  (periplasm)

74. Phospholipase A1 (phosphatidylethanolamine, n-C18:0) (periplasm), EC 3.1.1.32
   H2O + Phosphatidylethanolamine (dioctadecanoyl, n-C18:0) => 2-Acyl-sn-glycero-3-phosphoethanolamine (n-C18:0) + H+ + Octadecanoate (n-C18:0)  (periplasm)

75. Phospholipase A1 (phosphatidylethanolamine, n-C18:1) (periplasm)
   H2O + Phosphatidylethanolamine (dioctadec-11-enoyl, n-C18:1) => 2-Acyl-sn-glycero-3-phosphoethanolamine (n-C18:1) + H+ + Octadecenoate (n-C18:1)  (periplasm)

76. Phospholipase A1 (phosphatidylglycerol, n-C14:1) (periplasm)
   H2O + Phosphatidylglycerol (ditetradec-7-enoyl, n-C14:1) => 2-Acyl-sn-glycero-3-phosphoglycerol (n-C14:1) + H+ + Tetradecenoate (n-C14:1)  (periplasm)

77. Sulfite reductase
   5 H+ + 3 NADH + Sulfite => 3 H2O + Hydrogen sulfide + 3 NAD+  (cytosol)

Genes: HMPREF1222_RS08450, HMPREF1222_RS08575, HMPREF1222_RS03135, HMPREF1222_RS02940, HMPREF1222_RS02395, HMPREF1222_RS04975, HMPREF1222_RS06500, HMPREF1222_RS08065, WP_038076974.1